One subsystem of CH (cumbof/muODE), a genome-scale metabolic model of an organism or community that the file does not name: 71 reactions and 11 genes.

reaction | equation | compartment | EC | gene rule | PMID
Dodecanoyl-[acyl-carrier protein]:malonyl-CoA C-acyltransferase(decarboxylating, oxoacyl- and enoyl-reducing) | H+ + NADH + (2E)-Dodecenoyl-[acp] => NAD + Dodecanoyl-ACP | cytosol | 1.3.1.9 | CP036523_1_308 or CP036523_1_819 | -
dodecanoyl-[acyl-carrier-protein]:malonyl-[acyl-carrier-protein] C-acyltransferase (decarboxylating) | H+ + Dodecanoyl-ACP + Malonyl-acyl-carrierprotein- => CO2 + 3-oxotetradecanoyl-acp + ACP | cytosol | 2.3.1.179, 2.3.1.41 | CP036523_1_308 or CP036523_1_818 or CP036523_1_821 or CP036523_1_823 | -
(3R)-3-Hydroxytetradecanoyl-[acyl-carrier-protein]:NADP+ oxidoreductase | NADP + HMA <=> H+ + NADPH + 3-oxotetradecanoyl-acp | cytosol | 2.3.1.85, 2.3.1.86 | CP036523_1_308 or CP036523_1_778 or CP036523_1_821 | -
Dodecanoyl-[acyl-carrier-protein] hydrolase | H2O + Dodecanoyl-ACP => H+ + ACP + ddca | cytosol | 3.1.2.21 | CP036523_1_2032 or CP036523_1_2107 or CP036523_1_2140 or CP036523_1_921 | -
(3R)-3-Hydroxybutanoyl-[acyl-carrier-protein] hydro-lyase | (R)-3-Hydroxybutanoyl-[acyl-carrier protein] => H2O + But-2-enoyl-[acyl-carrier protein] | cytosol | 4.2.1.59 | CP036523_1_255 | -
Butyryl-[acyl-carrier protein]:malonyl-CoA C-acyltransferase(decarboxylating, oxoacyl- and enoyl-reducing) | H+ + NADH + But-2-enoyl-[acyl-carrier protein] => NAD + Butyryl-ACP | cytosol | 1.3.1.9 | CP036523_1_308 or CP036523_1_819 | -
butyryl-[acyl-carrier protein]:malonyl-[acyl-carrier-protein] C-acyltransferase (decarboxylating) | H+ + Butyryl-ACP + Malonyl-acyl-carrierprotein- => CO2 + 3-Oxohexanoyl-[acp] + ACP | cytosol | 2.3.1.179, 2.3.1.41 | CP036523_1_308 or CP036523_1_818 or CP036523_1_821 or CP036523_1_823 | -
(3R)-3-Hydroxyhexanoyl-[acyl-carrier-protein]:NADP+ oxidoreductase | NADP + D-3-Hydroxyhexanoyl-[acp] <=> H+ + NADPH + 3-Oxohexanoyl-[acp] | cytosol | 2.3.1.85, 2.3.1.86 | CP036523_1_308 or CP036523_1_778 or CP036523_1_821 | -
3-hydroxyacyl-[acyl-carrier-protein] dehydratase (n-C4:0) | (R)-3-Hydroxyacyl-[acyl-carrier protein] <=> H2O + But-2-enoyl-[acyl-carrier protein] | cytosol | 4.2.1.59 | CP036523_1_255 | -
(3R)-3-Hydroxybutanoyl-[acyl-carrier-protein] hydro-lyase | D-3-Hydroxyhexanoyl-[acp] <=> H2O + (2E)-Hexenoyl-[acp] | cytosol | 2.3.1.85, 2.3.1.86 | CP036523_1_255 or CP036523_1_308 or CP036523_1_821 | -
Hexanoyl-[acyl-carrier protein]:malonyl-CoA C-acyltransferase(decarboxylating, oxoacyl- and enoyl-reducing) | H+ + NADH + (2E)-Hexenoyl-[acp] => NAD + Hexanoyl-ACP | cytosol | 1.3.1.9 | CP036523_1_308 or CP036523_1_819 | -
hexanoyl-[acyl-carrier protein]:malonyl-[acyl-carrier-protein] C-acyltransferase (decarboxylating) | H+ + Hexanoyl-ACP + Malonyl-acyl-carrierprotein- => CO2 + 3-oxooctanoyl-acp + ACP | cytosol | 2.3.1.179, 2.3.1.41 | CP036523_1_308 or CP036523_1_818 or CP036523_1_821 or CP036523_1_823 | -
(3R)-3-Hydroxyoctanoyl-[acyl-carrier-protein]:NADP+ oxidoreductase | NADP + (R)-3-Hydroxyoctanoyl-[acyl-carrier protein] <=> H+ + NADPH + 3-oxooctanoyl-acp | cytosol | 2.3.1.85, 2.3.1.86 | CP036523_1_308 or CP036523_1_778 or CP036523_1_821 | -
(3R)-3-Hydroxypalmitoyl-[acyl-carrier-protein] hydro-lyase | R-3-hydroxypalmitoyl-acyl-carrierprotein- <=> H2O + (2E)-Hexadecenoyl-[acp] | cytosol | 2.3.1.85, 2.3.1.86 | CP036523_1_255 or CP036523_1_308 or CP036523_1_821 | -
Hexadecanoyl-[acyl-carrier protein]:malonyl-CoA C-acyltransferase(decarboxylating, oxoacyl- and enoyl-reducing) | H+ + NADH + (2E)-Hexadecenoyl-[acp] => NAD + hexadecanoyl-acp | cytosol | 1.3.1.9 | CP036523_1_308 or CP036523_1_819 | -
trans hexadecenoyl-[acp] reductase | H+ + NADH + (2E)-Hexadecenoyl-[acp] => NAD + Palmitoyl-ACP | cytosol | 1.3.1.9 | CP036523_1_819 | -
(3R)-3-Hydroxybutanoyl-[acyl-carrier-protein] hydro-lyase | (R)-3-Hydroxyoctanoyl-[acyl-carrier protein] => H2O + (2E)-Octenoyl-[acp] | cytosol | 2.3.1.85, 2.3.1.86 | CP036523_1_255 or CP036523_1_308 or CP036523_1_821 | -
Octanoyl-[acyl-carrier protein]:malonyl-CoA C-acyltransferase(decarboxylating, oxoacyl- and enoyl-reducing) | H+ + NADH + (2E)-Octenoyl-[acp] => NAD + Octanoyl-ACP | cytosol | 1.3.1.9 | CP036523_1_308 or CP036523_1_819 | -
Octanoyl-[acyl-carrier protein]:malonyl-[acyl-carrier-protein] C-acyltransferase (decarboxylating) | H+ + Octanoyl-ACP + Malonyl-acyl-carrierprotein- => CO2 + 3-oxodecanoyl-acp + ACP | cytosol | 2.3.1.179, 2.3.1.41 | CP036523_1_308 or CP036523_1_818 or CP036523_1_821 or CP036523_1_823 | -
(3R)-3-Hydroxydecanoyl-[acyl-carrier-protein]:NADP+ oxidoreductase | H+ + NADPH + 3-oxodecanoyl-acp => NADP + (R)-3-Hydroxydecanoyl-[acyl-carrier protein] | cytosol | 2.3.1.85, 2.3.1.86 | CP036523_1_308 or CP036523_1_778 or CP036523_1_821 | -
(3R)-3-Hydroxybutanoyl-[acyl-carrier-protein] hydro-lyase | (R)-3-Hydroxydecanoyl-[acyl-carrier protein] <=> H2O + (2E)-Decenoyl-[acp] | cytosol | 2.3.1.85, 2.3.1.86 | CP036523_1_255 or CP036523_1_308 or CP036523_1_821 | -
Decanoyl-[acyl-carrier protein]:malonyl-CoA C-acyltransferase(decarboxylating, oxoacyl- and enoyl-reducing) | H+ + NADH + (2E)-Decenoyl-[acp] => NAD + Decanoyl-ACP | cytosol | 1.3.1.9 | CP036523_1_308 or CP036523_1_819 | -
Decanoyl-[acyl-carrier protein]:malonyl-[acyl-carrier-protein] C-acyltransferase (decarboxylating) | H+ + Decanoyl-ACP + Malonyl-acyl-carrierprotein- => CO2 + 3-oxododecanoyl-acp + ACP | cytosol | 2.3.1.179, 2.3.1.41 | CP036523_1_308 or CP036523_1_818 or CP036523_1_821 or CP036523_1_823 | -
(3R)-3-Hydroxydodecanoyl-[acyl-carrier-protein]:NADP+ oxidoreductase | NADP + D-3-Hydroxydodecanoyl-[acp] <=> H+ + NADPH + 3-oxododecanoyl-acp | cytosol | 2.3.1.85, 2.3.1.86 | CP036523_1_308 or CP036523_1_778 or CP036523_1_821 | -
fatty-acyl-ACP hydrolase | H2O + Decanoyl-ACP => H+ + ACP + Decanoate | cytosol | 3.1.2.14 | - | -
fatty-acyl-ACP hydrolase | H2O + Octanoyl-ACP => H+ + ACP + octanoate | cytosol | 3.1.2.14 | - | -
(3R)-3-Hydroxypalmitoyl-[acyl-carrier-protein] hydro-lyase | HMA <=> H2O + (2E)-Tetradecenoyl-[acp] | cytosol | 2.3.1.85, 2.3.1.86 | CP036523_1_255 or CP036523_1_308 or CP036523_1_821 | -
Tetradecanoyl-[acyl-carrier protein]:malonyl-CoA C-acyltransferase(decarboxylating, oxoacyl- and enoyl-reducing) | H+ + NADH + (2E)-Tetradecenoyl-[acp] => NAD + Myristoyl-ACP | cytosol | 1.3.1.9 | CP036523_1_308 or CP036523_1_819 | -
Tetradecanoyl-[acyl-carrier protein]:malonyl-[acyl-carrier-protein] C-acyltransferase (decarboxylating) | H+ + Myristoyl-ACP + Malonyl-acyl-carrierprotein- => CO2 + 3-oxohexadecanoyl-acp + ACP | cytosol | 2.3.1.179, 2.3.1.41 | CP036523_1_308 or CP036523_1_818 or CP036523_1_821 or CP036523_1_823 | -
(3R)-3-Hydroxypalmitoyl-[acyl-carrier-protein]:NADP+ oxidoreductase | NADP + R-3-hydroxypalmitoyl-acyl-carrierprotein- <=> H+ + NADPH + 3-oxohexadecanoyl-acp | cytosol | 2.3.1.85, 2.3.1.86 | CP036523_1_308 or CP036523_1_778 or CP036523_1_821 | -
fatty-acyl-ACP hydrolase | H2O + Myristoyl-ACP => H+ + ACP + Myristic acid | cytosol | 3.1.2.14 | - | -
(3R)-3-Hydroxybutanoyl-[acyl-carrier protein]:NADP+ oxidoreductase | NADP + (R)-3-Hydroxybutanoyl-[acyl-carrier protein] <=> H+ + NADPH + Acetoacetyl-ACP | cytosol | 2.3.1.85, 2.3.1.86 | CP036523_1_308 or CP036523_1_778 or CP036523_1_821 | -
Acyl-[acyl-carrier-protein]:malonyl-[acyl-carrier-protein] C-acyltransferase (decarboxylating) | H+ + Malonyl-acyl-carrierprotein- + Acetyl-ACP => CO2 + Acetoacetyl-ACP + ACP | cytosol | 2.3.1.179, 2.3.1.41 | CP036523_1_308 or CP036523_1_818 or CP036523_1_821 or CP036523_1_823 | -
4-methyl-3-oxo-hexanoyl-ACP:NADP+ oxidoreductase | H+ + NADPH + 4-methyl-3-oxo-hexanoyl-ACP <=> NADP + 4-methyl-3-hydroxy-hexanoyl-ACP | cytosol | 1.1.1.100 | CP036523_1_778 | -
6-methyl-3-oxo-octanoyl-ACP:NADP+ oxidoreductase | H+ + NADPH + 6-methyl-3-oxo-octanoyl-ACP <=> NADP + 6-methyl-3-hydroxy-octanoyl-ACP | cytosol | 1.1.1.100 | CP036523_1_778 | -
8-methyl-3-oxo-decanoyl-ACP:NADP+ oxidoreductase | H+ + NADPH + 8-methyl-3-oxo-decanoyl-ACP <=> NADP + 8-methyl-3-hydroxy-decanoyl-ACP | cytosol | 1.1.1.100 | CP036523_1_778 | -
10-methyl-3-oxo-dodecanoyl-ACP:NADP+ oxidoreductase | H+ + NADPH + 10-methyl-3-oxo-dodecanoyl-ACP <=> NADP + 10-methyl-3-hydroxy-dodecanoyl-ACP | cytosol | 1.1.1.100 | CP036523_1_778 | -
12-methyl-3-oxo-tetra-decanoyl-ACP:NADP+ oxidoreductase | H+ + NADPH + 12-methyl-3-oxo-tetra-decanoyl-ACP <=> NADP + 12-methyl-3-hydroxy-tetra-decanoyl-ACP | cytosol | 1.1.1.100 | CP036523_1_778 | -
14-methyl-3-oxo-hexa-decanoyl-ACP:NADP+ oxidoreductase | H+ + NADPH + 14-methyl-3-oxo-hexa-decanoyl-ACP <=> NADP + 14-methyl-3-hydroxy-hexa-decanoyl-ACP | cytosol | 1.1.1.100 | CP036523_1_778 | -
5-methyl-3-oxo-hexanoyl-ACP:NADP+ oxidoreductase | H+ + NADPH + 5-methyl-3-oxo-hexanoyl-ACP <=> NADP + 5-methyl-3-hydroxy-hexanoyl-ACP | cytosol | 1.1.1.100 | CP036523_1_778 | -
7-methyl-3-oxo-octanoyl-ACP:NADP+ oxidoreductase | H+ + NADPH + 7-methyl-3-oxo-octanoyl-ACP <=> NADP + 7-methyl-3-hydroxy-octanoyl-ACP | cytosol | 1.1.1.100 | CP036523_1_778 | -
9-methyl-3-oxo-decanoyl-ACP:NADP+ oxidoreductase | H+ + NADPH + 9-methyl-3-oxo-decanoyl-ACP <=> NADP + 9-methyl-3-hydroxy-decanoyl-ACP | cytosol | 1.1.1.100 | CP036523_1_778 | -
11-methyl-3-oxo-dodecanoyl-ACP:NADP+ oxidoreductase | H+ + NADPH + 11-methyl-3-oxo-dodecanoyl-ACP <=> NADP + 11-methyl-3-hydroxy-dodecanoyl-ACP | cytosol | 1.1.1.100 | CP036523_1_778 | -
13-methyl-3-oxo-tetra-decanoyl-ACP:NADP+ oxidoreductase | H+ + NADPH + 13-methyl-3-oxo-tetra-decanoyl-ACP <=> NADP + 13-methyl-3-hydroxy-tetra-decanoyl-ACP | cytosol | 1.1.1.100 | CP036523_1_778 | -
15-methyl-3-oxo-hexa-decanoyl-ACP:NADP+ oxidoreductase | H+ + NADPH + 15-methyl-3-oxo-hexa-decanoyl-ACP <=> NADP + 15-methyl-3-hydroxy-hexa-decanoyl-ACP | cytosol | 1.1.1.100 | CP036523_1_778 | -
4-methyl-3-oxo-pentanoyl-ACP:NADP+ oxidoreductase | H+ + NADPH + 4-methyl-3-oxo-pentanoyl-ACP <=> NADP + 4-methyl-3-hydroxy-pentanoyl-ACP | cytosol | 1.1.1.100 | CP036523_1_778 | -
6-methyl-3-oxo-heptanoyl-ACP:NADP+ oxidoreductase | H+ + NADPH + 6-methyl-3-oxo-heptanoyl-ACP <=> NADP + 6-methyl-3-hydroxy-heptanoyl-ACP | cytosol | 1.1.1.100 | CP036523_1_778 | -
8-methyl-3-oxo-nonanoyl-ACP:NADP+ oxidoreductase | H+ + NADPH + 8-methyl-3-oxo-nonanoyl-ACP <=> NADP + 8-methyl-3-hydroxy-nonanoyl-ACP | cytosol | 1.1.1.100 | CP036523_1_778 | -
10-methyl-3-oxo-undecanoyl-ACP:NADP+ oxidoreductase | H+ + NADPH + 10-methyl-3-oxo-undecanoyl-ACP <=> NADP + 10-methyl-3-hydroxy-undecanoyl-ACP | cytosol | 1.1.1.100 | CP036523_1_778 | -
12-methyl-3-oxo-tridecanoyl-ACP:NADP+ oxidoreductase | H+ + NADPH + 12-methyl-3-oxo-tridecanoyl-ACP <=> NADP + 12-methyl-3-hydroxy-tridecanoyl-ACP | cytosol | 1.1.1.100 | CP036523_1_778 | -
14-methyl-3-oxo-pentadecanoyl-ACP:NADP+ oxidoreductase | H+ + NADPH + 14-methyl-3-oxo-pentadecanoyl-ACP <=> NADP + 14-methyl-3-hydroxy-pentadecanoyl-ACP | cytosol | 1.1.1.100 | CP036523_1_778 | -
3-Hydroxyoctodecanoyl-ACP:NADP+ oxidoreductase | H+ + NADPH + 3-Oxooctodecanoyl-ACP <=> NADP + 3-Hydroxyoctodecanoyl-ACP | cytosol | 1.1.1.100 | CP036523_1_778 | -
acyl-[acyl-carrier-protein]:NAD+ oxidoreductase | H+ + NADH + trans-2,3-Dehydroacyl-[acyl-carrier protein] => NAD + Acyl-[acyl-carrier protein] | cytosol | 1.3.1.9 | CP036523_1_819 | -
(3R)-3-Hydroxypalmitoyl-[acyl-carrier protein] hydro-lyase | R-3-hydroxypalmitoyl-acyl-carrierprotein- <=> H2O + 2-Hexadecenoyl-[acyl-carrier protein] | cytosol | 4.2.1.59 | CP036523_1_255 | -
rxn07579 | H+ + NADH + (2E)-Octadecenoyl-[acp] => NAD + Stearoyl-[acyl-carrier protein] | cytosol | 1.3.1.9 | CP036523_1_819 | -
RXN-9548 | H2O + Stearoyl-[acyl-carrier protein] => H+ + ACP + ocdca | cytosol | 3.1.2.14 | - | -
3-oxoacyl-[acyl-carrier-protein] reductase (n-C12:1) | H+ + NADPH + 3-oxo-cis-dodec-5-enoyl-[acyl-carrier protein] <=> NADP + (R)-3-hydroxy-cis-dodec-5-enoyl-[acyl-carrier protein] | cytosol | 1.1.1.100 | CP036523_1_778 | -
3-hydroxyacyl-[acyl-carrier-protein] dehydratase (n-C12:1) | (R)-3-hydroxy-cis-dodec-5-enoyl-[acyl-carrier protein] => H2O + trans-3-cis-5-dodecenoyl-[acyl-carrier protein] | cytosol | 4.2.1.59 | CP036523_1_255 | -
enoyl-[acyl-carrier-protein] reductase (NADH) (n-C12:1) | H+ + NADH + trans-3-cis-5-dodecenoyl-[acyl-carrier protein] <=> NAD + cis-dodec-5-enoyl-[acyl-carrier protein] | cytosol | 1.3.1.9 | CP036523_1_819 | -
3-oxoacyl-[acyl-carrier-protein] reductase (n-C14:1) | H+ + NADPH + 3-oxo-cis-myristol-7-eoyl-[acyl-carrier protein] <=> NADP + (R)-3-hydroxy-cis-myristol-7-eoyl-[acyl-carrier protein] | cytosol | 1.1.1.100 | CP036523_1_778 | -
3-hydroxyacyl-[acyl-carrier-protein] dehydratase (n-C14:1) | (R)-3-hydroxy-cis-myristol-7-eoyl-[acyl-carrier protein] => H2O + trans-3-cis-7-myristoleoyl-[acyl-carrier protein] | cytosol | 4.2.1.59 | CP036523_1_255 | -
enoyl-[acyl-carrier-protein] reductase (NADH) (n-C14:1) | H+ + NADH + trans-3-cis-7-myristoleoyl-[acyl-carrier protein] <=> NAD + Tetradecenoyl-ACP | cytosol | 1.3.1.9 | CP036523_1_819 | -
3-oxoacyl-[acyl-carrier-protein] reductase (n-C16:1) | H+ + NADPH + 3-oxo-cis-palm-9-eoyl-[acyl-carrier protein] <=> NADP + (R)-3-hydroxy-cis-palm-9-eoyl-[acyl-carrier protein] | cytosol | 1.1.1.100 | CP036523_1_778 | -
3-hydroxyacyl-[acyl-carrier-protein] dehydratase (n-C16:1) | (R)-3-hydroxy-cis-palm-9-eoyl-[acyl-carrier protein] => H2O + trans-3-cis-9-palmitoleoyl-[acyl-carrier protein] | cytosol | 4.2.1.59 | CP036523_1_255 | -
enoyl-[acyl-carrier-protein] reductase (NADH) (n-C16:1) | H+ + NADH + trans-3-cis-9-palmitoleoyl-[acyl-carrier protein] <=> NAD + Hexadecenoyl-ACP | cytosol | 1.3.1.9 | CP036523_1_819 | -
3-oxoacyl-[acyl-carrier-protein] reductase (n-C18:0) | H+ + NADPH + 3-Oxooctadecanoyl-[acyl-carrier protein] <=> NADP + R-3-Hydroxyoctadecanoyl-acyl-carrierprotein- | cytosol | 1.1.1.100 | CP036523_1_778 | -
3-hydroxyacyl-[acyl-carrier-protein] dehydratase (n-C18:0) | R-3-Hydroxyoctadecanoyl-acyl-carrierprotein- => H2O + trans-octadec-2-enoyl-[acyl-carrier protein] | cytosol | 4.2.1.59 | CP036523_1_255 | -
3-oxoacyl-[acyl-carrier-protein] reductase (n-C18:1) | H+ + NADPH + 3-oxo-cis-vacc-11-enoyl-[acyl-carrier protein] <=> NADP + (R)-3-hydroxy-cis-vacc-11-enoyl-[acyl-carrier protein] | cytosol | 1.1.1.100 | CP036523_1_778 | -
3-hydroxyacyl-[acyl-carrier-protein] dehydratase (n-C18:1) | (R)-3-hydroxy-cis-vacc-11-enoyl-[acyl-carrier protein] => H2O + trans-3-cis-11-vacceoyl-[acyl-carrier protein] | cytosol | 4.2.1.59 | CP036523_1_255 | -
enoyl-[acyl-carrier-protein] reductase (NADH) (n-C18:1) | H+ + NADH + trans-3-cis-11-vacceoyl-[acyl-carrier protein] <=> NAD + Octadecenoyl-ACP | cytosol | 1.3.1.9 | CP036523_1_819 | -
fatty-acyl-ACP hydrolase | H2O + Octadecanoyl-ACP => H+ + ACP + ocdca | cytosol | 3.1.2.14 | - | -

Genes: CP036523_1_308, CP036523_1_819, CP036523_1_255, CP036523_1_821, CP036523_1_778, CP036523_1_818, CP036523_1_823, CP036523_1_2032, CP036523_1_2107, CP036523_1_2140, CP036523_1_921

Subsystem: cis-vaccenate biosynthesis